One subsystem of 1290428.3 (emmamglass/Bacterial_Pathogens_GENRE_Database), a genome-scale metabolic model of Rickettsia prowazekii str. Breinl: 7 reactions and 3 genes.
The model file names no subsystems; reactions are grouped by the subsystem or pathway that their identifiers have in BiGG, VMH, KEGG or MetaCyc, so a group may be only a fragment of its pathway.
Gene identifiers with a prefix, such as cft:CFF04554_1068, appear to be sequence matches in KEGG and can belong to other species.

1. O-Phospho-4-hydroxy-L-threonine phospho-lyase (adding water), EC 4.2.3.1
   4-(Phosphonooxy)-threonine + H2O => 4-Hydroxy-L-threonine + Phosphate  (cytosol)
   Genes: cft:CFF04554_1068

2. NAD-dependent threonine 4-phosphate dehydrogenase, EC 1.1.1.262
   NAD + 4-(Phosphonooxy)-threonine <=> 2-Amino-3-oxo-4-phosphonooxybutyrate + NADH + H+  (cytosol)
   Genes: rhj:HZY79_12550

3. rxn05116
   H+ + 2-Amino-3-oxo-4-phosphonooxybutyrate => 3-Amino-2-oxopropyl phosphate + CO2  (cytosol)
   Genes: rhj:HZY79_12550

4. pyridoxine 5'-phosphate synthase, EC 2.6.99.2
   1-deoxy-D-xylulose5-phosphate + 3-Amino-2-oxopropyl phosphate => Pyridoxine phosphate + 2 H2O + Phosphate + H+  (cytosol)
   Genes: dsf:UWK_02766

5. Pyridoxal 5-Phosphate Synthase
   L-Glutamine + Glyceraldehyde3-phosphate + D-Ribulose5-phosphate => 3 H2O + Phosphate + Pyridoxal phosphate + L-Glutamate + H+  (cytosol)

6. ATP:pyridoxal 5'-phosphotransferase, EC 2.7.1.35
   Pyridoxal + ATP <=> Pyridoxal phosphate + ADP + H+  (cytosol)

7. Pyridoxine:NADP+ 4-oxidoreductase, EC 1.1.1.65
   Pyridoxol + NADP <=> NADPH + H+ + Pyridoxal  (cytosol)

Subsystem: Vitamin B6 metabolism